# Biosynthesis of nucleotide sugars - Staphylococcus cohnii
KEGG pathway scoh01250
Organism: Staphylococcus cohnii (Prokaryotes > Bacteria > Bacilli > Staphylococcus)
The steps and any description are KEGG's general ones. This genome's genes are matched to them by orthology.
Only part of this genome's gene assignments is listed here.
Class: Pathway map

UDP-Gal biosynthesis, Gal => UDP-Gal (module M00554, complete in this genome)
1) alpha-D-Galactose => alpha-D-Galactose 1-phosphate. ATP + alpha-D-Galactose <=> ADP + alpha-D-Galactose 1-phosphate (R01092, EC 2.7.1.6). Catalysed by galactokinase: BZ166_07580.
2) alpha-D-Galactose 1-phosphate => UDP-alpha-D-galactose. UDP-glucose + alpha-D-Galactose 1-phosphate <=> D-Glucose 1-phosphate + UDP-alpha-D-galactose (R00955, EC 2.7.7.12). Catalysed by UDPglucose--hexose-1-phosphate uridylyltransferase: BZ166_07590.

Further reactions
  alpha-D-Glucose 6-phosphate <=> D-Fructose 6-phosphate (R13199, EC 5.3.1.9). Catalysed by glucose-6-phosphate isomerase: BZ166_00985.

Modules complete in this genome
  UDP-Gal biosynthesis, Gal => UDP-Gal (M00554)
